One subsystem of 104628.50 (emmamglass/ProbioticsAndWomensHealth), a genome-scale metabolic model of Helicobacter suis: 8 reactions and 7 genes.
The model file names no subsystems; reactions are grouped by the subsystem or pathway that their identifiers have in BiGG, VMH, KEGG or MetaCyc, so a group may be only a fragment of its pathway.
The model names genes by KEGG entries, such as hmo:HM1_1592. These are probably homologs, not this organism's own genes.

1. Udp-N-Acetylmuramoyl-L-Alanyl-D-Glutamyl-L-Lysine:Alanyl-D-Alanine Ligase (Adp-Forming), EC 6.3.2.10
   UDP-N-acetylmuramoyl-L-alanyl-D-glutamyl-L-lysine + ATP + Ala-Ala ⇌ UDP-N-acetylmuramoyl-L-alanyl-D-glutamyl-L-lysyl-D-alanyl-D-alanine + ADP + Phosphate + H+  (cytosol)
   Genes: hmo:HM1_1592 or hbi:HBZC1_03430 or thu:AC731_011185

2. Undecaprenyl-diphosphate phosphohydrolase, EC 3.6.1.27
   Bactoprenyl diphosphate + H2O → Undecaprenylphosphate + Phosphate + 2 H+  (cytosol)
   Genes: hhm:BN341_12660 or cari:FNU76_10650

3. Udpmurac(Oyl-L-Ala-D-Gamma-Glu-L-Lys-D-Ala-D-Ala):Undecaprenyl-Phosphate Phospho-N-Acetylmuramoyl-Pentapeptide-Transferase, EC 2.7.8.13
   UDPMurAc(oyl-L-Ala-D-gamma-Glu-L-Lys-D-Ala-D-Ala) + Undecaprenylphosphate ⇌ MurAc(oyl-L-Ala-D-gamma-Glu-L-Lys-D-Ala-D-Ala)-diphospho- undecaprenol + UMP  (cytosol)
   Genes: hbi:HBZC1_13640

4. Udp-N-Acetylmuramoyl-L-Alanyl-Gamma-D-Glutamyl-Meso-2,6-Diaminopimeloyl-D-Alanyl-D-Alanine:Undecaprenyl-Phosphate Phospho-N-Acetylmuramoyl-Pentapeptide-Transferase, EC 2.7.8.13
   Undecaprenylphosphate + UDP-N-acetylmuramoyl-L-alanyl-D-glutamyl-6-carboxy-L-lysyl-D-alanyl- D-alanine ⇌ UMP + Undecaprenyl-diphospho-N-acetylmuramoyl-L-alanyl-D-glutamyl-meso-2-6-diaminopimeloyl-D-alanyl-D-alanine  (cytosol)
   Genes: hbi:HBZC1_13640

5. Udp-N-Acetyl-D-Glucosamine:Undecaprenyl-Diphospho-N-Acetylmuramoyl-L-Alanyl-Gamma-D-Glutamyl-Meso-2,6-Diaminopimeloyl-D-Alanyl-D-Alanine 4-Beta-N-Acetylglucosaminlytransferase, EC 2.4.1.227
   Undecaprenyl-diphospho-N-acetylmuramoyl-L-alanyl-D-glutamyl-meso-2-6-diaminopimeloyl-D-alanyl-D-alanine + UDP-N-acetylglucosamine ⇌ Undecaprenyl-diphospho-N-acetylmuramoyl--N-acetylglucosamine-L-ala-D-glu-meso-2-6-diaminopimeloyl-D-ala-D-ala + UDP  (cytosol)
   Genes: hhm:BN341_6140

6. Udp-N-Acetyl-D-Glucosamine:N-Acetyl-Alpha-D-Muramyl(Oyl-L-Ala-Gamma-D-Glu-L-Lys-D-Ala-D-Ala)-Diphosphoundecaprenol 4-Beta-N-Acetylglucosaminlytransferase, EC 2.4.1.227
   MurAc(oyl-L-Ala-D-gamma-Glu-L-Lys-D-Ala-D-Ala)-diphospho- undecaprenol + UDP-N-acetylglucosamine ⇌ Undecaprenyl-diphospho-N-acetylmuramoyl-(N-acetylglucosamine)-L-alanyl-gamma-D-glutamyl-L-lysyl-D-alanyl-D-alanine + UDP  (cytosol)
   Genes: hhm:BN341_6140

7. UDP-N-acetylmuramoyl-L-alanyl-D-glutamate:L-lysine ligase, EC 6.3.2.7
   ATP + L-Lysine + UDP-N-acetylmuramoyl-L-alanyl-D-glutamate → UDP-N-acetylmuramoyl-L-alanyl-gamma-D-glutamyl-L-lysine + ADP + Phosphate + H+  (cytosol)

8. UDP-N-acetylmuramoyl-L-alanyl-D-glutamyl-L-lysine:alanyl-D-alanine, EC 6.3.2.10
   ATP + Ala-Ala + UDP-N-acetylmuramoyl-L-alanyl-gamma-D-glutamyl-L-lysine → UDPMurAc(oyl-L-Ala-D-gamma-Glu-L-Lys-D-Ala-D-Ala) + ADP + Phosphate + H+  (cytosol)

Genes: hmo:HM1_1592, hbi:HBZC1_03430, thu:AC731_011185, hhm:BN341_12660, cari:FNU76_10650, hhm:BN341_6140, hbi:HBZC1_13640

Subsystem: Peptidoglycan biosynthesis